One subsystem of AGORA2 Pseudomonas aeruginosa PABL056, a genome-scale metabolic model of Pseudomonas aeruginosa PABL056, version 2.01: 4 reactions and 2 genes.
Reactions are grouped by the subsystem they have in other AGORA2 strains.

- Coniferaldehyde + Water + Nicotinamide adenine dinucleotide phosphate <-> Ferulate + 2 proton + Nicotinamide adenine dinucleotide phosphate - reduced in the cytoplasm. Coniferyl aldehyde:NADP oxidoreductase, encoded by WP_003095001.1 or B476_RS0115410.
- Coniferaldehyde + Water + Nicotinamide adenine dinucleotide <-> Ferulate + 2 proton + Nicotinamide adenine dinucleotide - reduced in the cytoplasm. Coniferyl aldehyde:NAD oxidoreductase, encoded by WP_003095001.1 or B476_RS0115410.
- Water + Nicotinamide adenine dinucleotide phosphate + Sinapaldehyde <-> 2 proton + Nicotinamide adenine dinucleotide phosphate - reduced + Sinapate in the cytoplasm. sinapoyl aldehyde:NADP oxidoreductase, encoded by WP_003095001.1 or B476_RS0115410.
- Water + Nicotinamide adenine dinucleotide + Sinapaldehyde <-> 2 proton + Nicotinamide adenine dinucleotide - reduced + Sinapate in the cytoplasm. sinapoyl aldehyde:NAD oxidoreductase, encoded by WP_003095001.1 or B476_RS0115410.

Genes: WP_003095001.1, B476_RS0115410

Subsystem: Phenylpropanoid biosynthesis